A KEGG organism pathway
Organism: Nocardia sputorum (Prokaryotes > Bacteria > Actinomycetota > Nocardia) (part 3 of 3)
Projected from a reference pathway through KEGG orthologs, so not all of it need apply to this organism.

Further reactions:
  3-Hydroxy-9,10-secoandrosta-1,3,5(10)-triene-9,17-dione <=> 3,4-Dihydroxy-9,10-secoandrosta-1,3,5(10)-triene-9,17-dione. 3-Hydroxy-9,10-secoandrosta-1,3,5(10)-triene-9,17-dione + Reduced FMN + Oxygen <=> 3,4-Dihydroxy-9,10-secoandrosta-1,3,5(10)-triene-9,17-dione + FMN + H2O (R09819, EC 1.14.14.12). Catalysed by 3-hydroxy-9,10-secoandrosta-1,3,5(10)-triene-9,17-dione monooxygenase: hsaA (IFM12276_01700), IFM12276_28610, IFM12276_30820, IFM12276_31050, IFM12276_35070.
  3,4-Dihydroxy-9,10-secoandrosta-1,3,5(10)-triene-9,17-dione <=> 3-Hydroxy-5,9,17-trioxo-4,5:9,10-disecoandrosta-1(10),2-dien-4-oate. 3,4-Dihydroxy-9,10-secoandrosta-1,3,5(10)-triene-9,17-dione + Oxygen <=> 3-Hydroxy-5,9,17-trioxo-4,5:9,10-disecoandrosta-1(10),2-dien-4-oate (R04597, EC 1.13.11.25). Catalysed by 3,4-dihydroxy-9,10-secoandrosta-1,3,5(10)-triene-9,17-dione 4,5-dioxygenase: IFM12276_01680.
  Links 3-Hydroxy-5,9,17-trioxo-4,5:9,10-disecoandrosta-1(10),2-dien-4-oate and 3-[(3aS,4S,7aS)-7a-Methyl-1,5-dioxo-octahydro-1H-inden-4-yl]propanoate. 3-Hydroxy-5,9,17-trioxo-4,5:9,10-disecoandrosta-1(10),2-dien-4-oate + H2O <=> 3-[(3aS,4S,7aS)-7a-Methyl-1,5-dioxo-octahydro-1H-inden-4-yl]propanoate + (2Z,4Z)-2-Hydroxyhexa-2,4-dienoate (R09883, EC 3.7.1.17). Catalysed by 4,5:9,10-diseco-3-hydroxy-5,9,17-trioxoandrosta-1(10),2-diene-4-oate hydrolase: IFM12276_01690, IFM12276_39830.
  3-[(3aS,4S,7aS)-7a-Methyl-1,5-dioxo-octahydro-1H-inden-4-yl]propanoate <=> 3-[(3aS,4S,7aS)-7a-Methyl-1,5-dioxo-octahydro-1H-inden-4-yl]propanoyl-CoA. ATP + 3-[(3aS,4S,7aS)-7a-Methyl-1,5-dioxo-octahydro-1H-inden-4-yl]propanoate + CoA <=> AMP + Diphosphate + 3-[(3aS,4S,7aS)-7a-Methyl-1,5-dioxo-octahydro-1H-inden-4-yl]propanoyl-CoA (R10769, EC 6.2.1.41). Catalysed by HIP---CoA ligase: fadD3 (IFM12276_01870), IFM12276_28540.
  3-[(3aS,4S,7aS)-7a-Methyl-1,5-dioxo-octahydro-1H-inden-4-yl]propanoyl-CoA <=> 3-[(3aS,4S,5R,7aS)-5-Hydroxy-7a-methyl-1-oxooctahydro-1H-inden-4-yl]propanoyl-CoA (R13475, EC 1.1.-.-). Catalysed by hydroxylacyl dehydrogenase: IFM12276_01890.
  N-Succinyl-LL-2,6-diaminoheptanedioate <=> LL-2,6-Diaminoheptanedioate. N-Succinyl-LL-2,6-diaminoheptanedioate + H2O <=> Succinate + LL-2,6-Diaminoheptanedioate (R02734, EC 3.5.1.18). Catalysed by succinyl-diaminopimelate desuccinylase: IFM12276_08090.
  LL-2,6-Diaminoheptanedioate <=> meso-2,6-Diaminoheptanedioate (R02735, EC 5.1.1.7). Catalysed by diaminopimelate epimerase: dapF (IFM12276_17270).
  meso-2,6-Diaminoheptanedioate <=> L-Lysine. meso-2,6-Diaminoheptanedioate <=> L-Lysine + CO2 (R00451, EC 4.1.1.20). Catalysed by diaminopimelate decarboxylase: IFM12276_06530, IFM12276_36330, lysA (IFM12276_51940).
  L-Fucose <=> L-Fuculose (R03163, EC 5.3.1.25, 5.3.1.3). Catalysed by L-fucose/D-arabinose isomerase: IFM12276_37510.
  D-Fructose <=> D-Fructose 1-phosphate. Protein N(pi)-phospho-L-histidine + D-Fructose <=> Protein histidine + D-Fructose 1-phosphate (R03232, EC 2.7.1.202). Catalysed by fructose PTS system EIIBC or EIIC component: IFM12276_23400.
  2-Carboxy-2,5-dihydro-5-oxofuran-2-acetate <=> 2-Oxo-2,3-dihydrofuran-5-acetate. 2-Carboxy-2,5-dihydro-5-oxofuran-2-acetate <=> 2-Oxo-2,3-dihydrofuran-5-acetate + CO2 (R03470, EC 4.1.1.44). Catalysed by 4-carboxymuconolactone decarboxylase: IFM12276_35570.
  D-Allose 6-phosphate <=> D-Allulose 6-phosphate (R09030, EC 5.3.1.6). Catalysed by ribose 5-phosphate isomerase B: IFM12276_49520, IFM12276_59950.
  3-Hydroxy-3-(4-methylpent-3-en-1-yl)glutaryl-CoA <=> 7-Methyl-3-oxo-6-octenoyl-CoA. 3-Hydroxy-3-(4-methylpent-3-en-1-yl)glutaryl-CoA <=> 7-Methyl-3-oxo-6-octenoyl-CoA + Acetate (R08090, EC 4.1.3.4). Catalysed by hydroxymethylglutaryl-CoA lyase: IFM12276_09020.
  7-Methyl-3-oxo-6-octenoyl-CoA <=> 5-Methylhex-4-enoyl-CoA + Acetyl-CoA. 7-Methyl-3-oxo-6-octenoyl-CoA + CoA <=> 5-Methylhex-4-enoyl-CoA + Acetyl-CoA (R08091, EC 2.3.1.16). Catalysed by acetyl-CoA acyltransferase: IFM12276_01920, IFM12276_02100, IFM12276_09540, fadA, IFM12276_53800, IFM12276_62120.
  (2E)-5-Methylhexa-2,4-dienoyl-CoA <=> 3-Hydroxy-5-methylhex-4-enoyl-CoA. (2E)-5-Methylhexa-2,4-dienoyl-CoA + H2O <=> 3-Hydroxy-5-methylhex-4-enoyl-CoA (R08093, EC 4.2.1.17). Catalysed by enoyl-CoA hydratase: paaG_4, IFM12276_18220, paaG_5, echA14, IFM12276_52120; 3-hydroxyacyl-CoA dehydrogenase / enoyl-CoA hydratase / 3-hydroxybutyryl-CoA epimerase: IFM12276_66880.
  3-Hydroxy-5-methylhex-4-enoyl-CoA <=> 5-Methyl-3-oxo-4-hexenoyl-CoA. 3-Hydroxy-5-methylhex-4-enoyl-CoA + NAD+ <=> 5-Methyl-3-oxo-4-hexenoyl-CoA + NADH + H+ (R08094, EC 1.1.1.35). Catalysed by 3-hydroxyacyl-CoA dehydrogenase / enoyl-CoA hydratase / 3-hydroxybutyryl-CoA epimerase: IFM12276_66880.
  5-Methyl-3-oxo-4-hexenoyl-CoA <=> 3-Methylcrotonyl-CoA. 5-Methyl-3-oxo-4-hexenoyl-CoA + CoA <=> 3-Methylcrotonyl-CoA + Acetyl-CoA (R08095, EC 2.3.1.16). Catalysed by acetyl-CoA acyltransferase: IFM12276_01920, IFM12276_02100, IFM12276_09540, fadA, IFM12276_53800, IFM12276_62120.
  O-Phospho-L-serine <=> 3-Phosphonooxypyruvate. O-Phospho-L-serine + 2-Oxoglutarate <=> 3-Phosphonooxypyruvate + L-Glutamate (R04173, EC 2.6.1.52). Catalysed by phosphoserine aminotransferase: serC (IFM12276_03980).
  2,3,4,5-Tetrahydrodipicolinate <=> (2S,4S)-4-Hydroxy-2,3,4,5-tetrahydrodipicolinate. 2,3,4,5-Tetrahydrodipicolinate + NAD+ + H2O <=> (2S,4S)-4-Hydroxy-2,3,4,5-tetrahydrodipicolinate + NADH + H+ (R04198, EC 1.17.1.8). Catalysed by 4-hydroxy-tetrahydrodipicolinate reductase: dapB (IFM12276_16750).
  2,3,4,5-Tetrahydrodipicolinate <=> (2S,4S)-4-Hydroxy-2,3,4,5-tetrahydrodipicolinate. 2,3,4,5-Tetrahydrodipicolinate + NADP+ + H2O <=> (2S,4S)-4-Hydroxy-2,3,4,5-tetrahydrodipicolinate + NADPH + H+ (R04199, EC 1.17.1.8). Catalysed by 4-hydroxy-tetrahydrodipicolinate reductase: dapB.
  Protoanemonin <=> cis-Acetylacrylate. Protoanemonin + H2O <=> cis-Acetylacrylate (R05510, EC 3.1.1.45). Catalysed by carboxymethylenebutenolidase: IFM12276_33730, IFM12276_38790, IFM12276_66220.
  2,3,4,5-Tetrahydrodipicolinate <=> N-Succinyl-2-L-amino-6-oxoheptanedioate. Succinyl-CoA + 2,3,4,5-Tetrahydrodipicolinate + H2O <=> CoA + N-Succinyl-2-L-amino-6-oxoheptanedioate (R04365, EC 2.3.1.117). Catalysed by 2,3,4,5-tetrahydropyridine-2,6-dicarboxylate N-succinyltransferase: dapD (IFM12276_08080).
  N-Succinyl-LL-2,6-diaminoheptanedioate <=> N-Succinyl-2-L-amino-6-oxoheptanedioate. N-Succinyl-LL-2,6-diaminoheptanedioate + 2-Oxoglutarate <=> N-Succinyl-2-L-amino-6-oxoheptanedioate + L-Glutamate (R04475, EC 2.6.1.17). Catalysed by acetylornithine/N-succinyldiaminopimelate aminotransferase: argD (IFM12276_42490); N-succinyldiaminopimelate aminotransferase: IFM12276_03640.
  cis-4-Carboxymethylenebut-2-en-4-olide <=> 2-Maleylacetate. cis-4-Carboxymethylenebut-2-en-4-olide + H2O <=> 2-Maleylacetate (R03893, EC 3.1.1.45). Catalysed by carboxymethylenebutenolidase: IFM12276_33730, IFM12276_38790, IFM12276_66220.
  1,2-Dichloroethane <=> 2-Chloroethanol. 1,2-Dichloroethane + H2O <=> 2-Chloroethanol + Hydrochloric acid (R05284, EC 3.8.1.5). Catalysed by haloalkane dehalogenase: dhaA_1 (IFM12276_51280).
  Chloroacetaldehyde <=> Chloroacetic acid. Chloroacetaldehyde + NAD+ + H2O <=> Chloroacetic acid + NADH + H+ (R05286, EC 1.2.1.3). Catalysed by aldehyde dehydrogenase (NAD+): IFM12276_35540, IFM12276_61290.
  Chloroacetic acid <=> Glycolate. Chloroacetic acid + H2O <=> Glycolate + Hydrochloric acid (R05287, EC 3.8.1.3). Catalysed by haloacetate dehalogenase: IFM12276_25960, IFM12276_66520.
  trans-1,3-Dichloropropene <=> trans-3-Chloro-2-propene-1-ol. trans-1,3-Dichloropropene + H2O <=> trans-3-Chloro-2-propene-1-ol + Hydrochloric acid (R05367, EC 3.8.1.5). Catalysed by haloalkane dehalogenase: dhaA_1.
  trans-3-Chloro-2-propene-1-ol <=> trans-3-Chloroallyl aldehyde. trans-3-Chloro-2-propene-1-ol + NAD+ <=> trans-3-Chloroallyl aldehyde + NADH + H+ (R05233, EC 1.1.1.1). Catalysed by alcohol dehydrogenase: IFM12276_20940; S-(hydroxymethyl)glutathione dehydrogenase / alcohol dehydrogenase: IFM12276_46460; alcohol dehydrogenase, propanol-preferring: IFM12276_11230, adh.
  trans-3-Chloroallyl aldehyde <=> trans-3-Chloroacrylic acid. trans-3-Chloroallyl aldehyde + H2O <=> trans-3-Chloroacrylic acid + 2 H+ (R05237, EC 1.2.1.3). Catalysed by aldehyde dehydrogenase (NAD+): IFM12276_35540, IFM12276_61290.
  cis-1,3-Dichloropropene <=> cis-3-Chloro-2-propene-1-ol. cis-1,3-Dichloropropene + H2O <=> cis-3-Chloro-2-propene-1-ol + Hydrochloric acid (R05368, EC 3.8.1.5). Catalysed by haloalkane dehalogenase: dhaA_1.
  cis-3-Chloro-2-propene-1-ol <=> cis-3-Chloroallyl aldehyde. cis-3-Chloro-2-propene-1-ol + NAD+ <=> cis-3-Chloroallyl aldehyde + NADH + H+ (R05234, EC 1.1.1.1). Catalysed by alcohol dehydrogenase: IFM12276_20940; S-(hydroxymethyl)glutathione dehydrogenase / alcohol dehydrogenase: IFM12276_46460; alcohol dehydrogenase, propanol-preferring: IFM12276_11230, adh.
  cis-3-Chloroallyl aldehyde <=> cis-3-Chloroacrylic acid. cis-3-Chloroallyl aldehyde + H2O <=> cis-3-Chloroacrylic acid + 2 H+ (R05238, EC 1.2.1.3). Catalysed by aldehyde dehydrogenase (NAD+): IFM12276_35540, IFM12276_61290.
  1,3,4,6-Tetrachloro-1,4-cyclohexadiene <=> 2,4,5-Trichloro-2,5-cyclohexadiene-1-ol. 1,3,4,6-Tetrachloro-1,4-cyclohexadiene + H2O <=> 2,4,5-Trichloro-2,5-cyclohexadiene-1-ol + Hydrochloric acid (R05369, EC 3.8.1.5). Catalysed by haloalkane dehalogenase: dhaA_1.
  2,4,5-Trichloro-2,5-cyclohexadiene-1-ol <=> 2,5-Dichloro-2,5-cyclohexadiene-1,4-diol. 2,4,5-Trichloro-2,5-cyclohexadiene-1-ol + H2O <=> 2,5-Dichloro-2,5-cyclohexadiene-1,4-diol + Hydrochloric acid (R05370, EC 3.8.1.5). Catalysed by haloalkane dehalogenase: dhaA_1.
  Phenylacetaldehyde <=> Phenylacetic acid. Phenylacetaldehyde + NAD+ + H2O <=> Phenylacetic acid + NADH + H+ (R02536, EC 1.2.1.5). Catalysed by aldehyde dehydrogenase (NAD(P)+): IFM12276_64900.
  Phenylacetaldehyde <=> Phenylacetic acid. Phenylacetaldehyde + NADP+ + H2O <=> Phenylacetic acid + NADPH + H+ (R02537, EC 1.2.1.5). Catalysed by aldehyde dehydrogenase (NAD(P)+): IFM12276_64900.
  Benzoylacetyl-CoA <=> Benzoyl-CoA. Benzoylacetyl-CoA + CoA <=> Benzoyl-CoA + Acetyl-CoA (R05506, EC 2.3.1.16). Catalysed by acetyl-CoA acyltransferase: IFM12276_01920, IFM12276_02100, IFM12276_09540, fadA, IFM12276_53800, IFM12276_62120.
  3-(3-Hydroxyphenyl)propanoic acid <=> 3-(2,3-Dihydroxyphenyl)propanoate. 3-(3-Hydroxyphenyl)propanoic acid + Oxygen + NADH + H+ <=> 3-(2,3-Dihydroxyphenyl)propanoate + H2O + NAD+ (R06786, EC 1.14.13.127). Catalysed by 3-(3-hydroxy-phenyl)propionate hydroxylase: mhpA_2, mhpA_3.
  Phenylpropanoate <=> cis-3-(Carboxy-ethyl)-3,5-cyclo-hexadiene-1,2-diol. Phenylpropanoate + Oxygen + NADH + H+ <=> cis-3-(Carboxy-ethyl)-3,5-cyclo-hexadiene-1,2-diol + NAD+ (R06782, EC 1.14.12.19). Catalysed by 3-phenylpropionate/trans-cinnamate dioxygenase ferredoxin reductase component: IFM12276_30680, IFM12276_49560.
  cis-2-Chloro-4-carboxymethylenebut-2-en-1,4-olide <=> 2-Chloromaleylacetate. cis-2-Chloro-4-carboxymethylenebut-2-en-1,4-olide + H2O <=> 2-Chloromaleylacetate (R05511, EC 3.1.1.45). Catalysed by carboxymethylenebutenolidase: IFM12276_33730, IFM12276_38790, IFM12276_66220.
  trans-4-Carboxymethylenebut-2-en-4-olide <=> 2-Maleylacetate. trans-4-Carboxymethylenebut-2-en-4-olide + H2O <=> 2-Maleylacetate (R06838, EC 3.1.1.45). Catalysed by carboxymethylenebutenolidase: IFM12276_33730, IFM12276_38790, IFM12276_66220.
  Urea-1-carboxylate <=> CO2. Urea-1-carboxylate + H2O <=> 2 CO2 + 2 Ammonia (R00005, EC 3.5.1.54). Catalysed by allophanate hydrolase: atzF (IFM12276_67400).
  Limonene-1,2-epoxide <=> Limonene-1,2-diol. Limonene-1,2-epoxide + H2O <=> Limonene-1,2-diol (R05784, EC 3.3.2.8). Catalysed by limonene-1,2-epoxide hydrolase: IFM12276_07120, IFM12276_14560.
  2,5-Dichloro-carboxymethylenebut-2-en-4-olide <=> 2,5-Dichloro-4-oxohex-2-enedioate. 2,5-Dichloro-carboxymethylenebut-2-en-4-olide + H2O <=> 2,5-Dichloro-4-oxohex-2-enedioate (R06835, EC 3.1.1.45). Catalysed by carboxymethylenebutenolidase: IFM12276_33730, IFM12276_38790, IFM12276_66220.
  1-Hydroxymethylnaphthalene <=> 1-Naphthaldehyde. 1-Hydroxymethylnaphthalene + NAD+ <=> 1-Naphthaldehyde + NADH + H+ (R06917, EC 1.1.1.1). Catalysed by alcohol dehydrogenase: IFM12276_20940; S-(hydroxymethyl)glutathione dehydrogenase / alcohol dehydrogenase: IFM12276_46460; alcohol dehydrogenase, propanol-preferring: IFM12276_11230, adh.
  (2-Naphthyl)methanol <=> 2-Naphthaldehyde. (2-Naphthyl)methanol + NAD+ <=> 2-Naphthaldehyde + NADH + H+ (R06927, EC 1.1.1.1). Catalysed by alcohol dehydrogenase: IFM12276_20940; S-(hydroxymethyl)glutathione dehydrogenase / alcohol dehydrogenase: IFM12276_46460; alcohol dehydrogenase, propanol-preferring: IFM12276_11230, adh.
  2-Phenylacetamide <=> Phenylacetic acid. 2-Phenylacetamide + H2O <=> Phenylacetic acid + Ammonia (R02540, EC 3.5.1.4). Catalysed by amidase: amiB2_1, amiB2_2, amiB2_3, IFM12276_47490, amiE_2, IFM12276_50840.
  beta-1,2,3,4,5,6-Hexachlorocyclohexane <=> beta-2,3,4,5,6-Pentachlorocyclohexanol. beta-1,2,3,4,5,6-Hexachlorocyclohexane + H2O <=> beta-2,3,4,5,6-Pentachlorocyclohexanol + Hydrochloric acid (R07669, EC 3.8.1.5). Catalysed by haloalkane dehalogenase: dhaA_1.
  beta-2,3,4,5,6-Pentachlorocyclohexanol <=> beta-2,3,5,6-Tetrachloro-1,4-cyclohexanediol. beta-2,3,4,5,6-Pentachlorocyclohexanol + H2O <=> beta-2,3,5,6-Tetrachloro-1,4-cyclohexanediol + Hydrochloric acid (R07670, EC 3.8.1.5). Catalysed by haloalkane dehalogenase: dhaA_1.
  Thiobenzamide <=> Thiobenzamide S-oxide. Thiobenzamide + Oxygen + NADPH + H+ <=> Thiobenzamide S-oxide + NADP+ + H2O (R07836, EC 1.14.13.-). Catalysed by monooxygenase: IFM12276_26350, IFM12276_51060.
  Thiobenzamide S-oxide <=> Thiobenzamide S,S-dioxide. Thiobenzamide S-oxide + NADPH + H+ + Oxygen <=> Thiobenzamide S,S-dioxide + NADP+ + H2O (R07837, EC 1.14.13.-). Catalysed by monooxygenase: IFM12276_26350, IFM12276_51060.
  Benzamide <=> Benzoate. Benzamide + H2O <=> Benzoate + Ammonia (R05590, EC 3.5.1.4). Catalysed by amidase: amiB2_1, amiB2_2, amiB2_3, IFM12276_47490, amiE_2, IFM12276_50840.
  Trinitrotoluene <=> 4-Hydroxylamino-2,6-dinitrotoluene. Trinitrotoluene + 2 NADPH + 2 H+ <=> 4-Hydroxylamino-2,6-dinitrotoluene + 2 NADP+ + H2O (R08014, EC 1.-.-.-). Catalysed by N-ethylmaleimide reductase: IFM12276_02700, IFM12276_61460.
  2,4-Diamino-6-nitrotoluene <=> 2,4-Diamino-6-hydroxylaminotoluene (R08034, EC 1.12.99.6). Catalysed by hydrogenase large subunit: IFM12276_17390; hydrogenase small subunit: IFM12276_17380.
  Trinitrotoluene <=> 4-Hydroxylamino-2,6-dinitrotoluene. Trinitrotoluene + 2 NADH + 2 H+ <=> 4-Hydroxylamino-2,6-dinitrotoluene + 2 NAD+ + H2O (R08017, EC 1.-.-.-). Catalysed by N-ethylmaleimide reductase: IFM12276_02700, IFM12276_61460.
  Trinitrotoluene <=> 2-Hydroxylamino-4,6-dinitrotoluene. Trinitrotoluene + 2 NADH + 2 H+ <=> 2-Hydroxylamino-4,6-dinitrotoluene + 2 NAD+ + H2O (R08042, EC 1.-.-.-). Catalysed by N-ethylmaleimide reductase: IFM12276_02700, IFM12276_61460.
  Links (R)-(+)-Citronellal and Citronellate. (R)-(+)-Citronellal + NAD+ + H2O <=> Citronellate + NADH + H+ (R08087, EC 1.2.1.-). Catalysed by citronellol/citronellal dehydrogenase: IFM12276_66070, IFM12276_67450.
  Links (S)-(-)-Citronellal and Citronellate. (S)-(-)-Citronellal + NAD+ + H2O <=> Citronellate + NADH + H+ (R08096, EC 1.2.1.-). Catalysed by citronellol/citronellal dehydrogenase: IFM12276_66070, IFM12276_67450.
  5-Fluoromuconolactone <=> 2-Maleylacetate. 5-Fluoromuconolactone + H2O <=> 2-Maleylacetate + Hydrofluoric acid (R08120, EC 3.1.1.45). Catalysed by carboxymethylenebutenolidase: IFM12276_33730, IFM12276_38790, IFM12276_66220.
  4-Fluoromuconolactone <=> 2-Maleylacetate. 4-Fluoromuconolactone + H2O <=> 2-Maleylacetate + Hydrofluoric acid (R08121, EC 3.1.1.45). Catalysed by carboxymethylenebutenolidase: IFM12276_33730, IFM12276_38790, IFM12276_66220.
  2,3,5-Trichlorodienelactone <=> 2,3,5-Trichloromaleylacetate. 2,3,5-Trichlorodienelactone + H2O <=> 2,3,5-Trichloromaleylacetate (R09136, EC 3.1.1.45). Catalysed by carboxymethylenebutenolidase: IFM12276_33730, IFM12276_38790, IFM12276_66220.
  3-Chloro-2-methyldienelactone <=> 3-Chloro-2-methylmaleylacetate. 3-Chloro-2-methyldienelactone + H2O <=> 3-Chloro-2-methylmaleylacetate (R09220, EC 3.1.1.45). Catalysed by carboxymethylenebutenolidase: IFM12276_33730, IFM12276_38790, IFM12276_66220.
  2-Chloro-5-methyl-cis-dienelactone <=> 2-Chloro-5-methylmaleylacetate. 2-Chloro-5-methyl-cis-dienelactone + H2O <=> 2-Chloro-5-methylmaleylacetate (R09222, EC 3.1.1.45). Catalysed by carboxymethylenebutenolidase: IFM12276_33730, IFM12276_38790, IFM12276_66220.
  (4S)-Limonene-1,2-epoxide <=> (1R,2R,4S)-Limonene-1,2-diol. (4S)-Limonene-1,2-epoxide + H2O <=> (1R,2R,4S)-Limonene-1,2-diol (R09387, EC 3.3.2.8). Catalysed by limonene-1,2-epoxide hydrolase: IFM12276_07120, IFM12276_14560.
  1D-chiro-Inositol <=> 1-Keto-D-chiro-inositol. 1D-chiro-Inositol + NAD+ <=> 1-Keto-D-chiro-inositol + NADH + H+ (R09951, EC 1.1.1.369). Catalysed by myo-inositol 2-dehydrogenase / D-chiro-inositol 1-dehydrogenase: iolG.
  5alpha-Androstane-3,17-dione <=> Androstenedione. 5alpha-Androstane-3,17-dione + Acceptor <=> Androstenedione + Reduced acceptor (R01834, EC 1.3.99.5). Catalysed by 3-oxo-5alpha-steroid 4-dehydrogenase: IFM12276_01570.
  5-Androstene-3,17-dione <=> Androstenedione (R09955, EC 5.3.3.1). Catalysed by steroid Delta-isomerase: IFM12276_02120, IFM12276_30520, IFM12276_48830.
  Links beta-Citronellol and (R)-(+)-Citronellal. beta-Citronellol + NAD+ <=> (R)-(+)-Citronellal + NADH + H+ (R10125, EC 1.1.1.-). Catalysed by citronellol/citronellal dehydrogenase: IFM12276_66070, IFM12276_67450.
  Links (-)-Citronellol and (S)-(-)-Citronellal. (-)-Citronellol + NAD+ <=> (S)-(-)-Citronellal + NADH + H+ (R10126, EC 1.1.1.-). Catalysed by citronellol/citronellal dehydrogenase: IFM12276_66070, IFM12276_67450.
  Methanesulfonic acid <=> Sulfite. Methanesulfonic acid + Reduced FMN + Oxygen <=> FMN + Sulfite + H2O + Formaldehyde (R10206, EC 1.14.14.34, 1.14.14.5). Catalysed by FMN reductase: IFM12276_50660, IFM12276_60790; alkanesulfonate monooxygenase: IFM12276_27230, IFM12276_29080, ssuD_3 (IFM12276_38200), ssuD_4 (IFM12276_38210).
  2,4-Dimethylphenol <=> 4-Hydroxy-3-methylbenzaldehyde. 2,4-Dimethylphenol + 4 Oxidized azurin + H2O <=> 4-Hydroxy-3-methylbenzaldehyde + 4 Reduced azurin + 4 H+ (R11194, EC 1.17.9.1). Catalysed by 4-cresol dehydrogenase (hydroxylating) flavoprotein subunit: IFM12276_24670.
  3,24-Dioxocholest-4-en-26-oyl-CoA <=> 3-Oxochol-4-en-24-oyl-CoA. 3,24-Dioxocholest-4-en-26-oyl-CoA + CoA <=> 3-Oxochol-4-en-24-oyl-CoA + Propanoyl-CoA (R13467, EC 2.3.1.16). Catalysed by acetyl-CoA acyltransferase: IFM12276_01920, IFM12276_02100, IFM12276_09540, fadA, IFM12276_53800, IFM12276_62120.
  3-Oxochol-4-en-24-oyl-CoA <=> 3-Oxochol-4,22-dien-24-oyl-CoA. 3-Oxochol-4-en-24-oyl-CoA + Acceptor <=> 3-Oxochol-4,22-dien-24-oyl-CoA + Reduced acceptor (R13468, EC 1.3.99.-). Catalysed by 3-oxochol-4-en-24-oyl-CoA dehydrogenase: fadE34 (IFM12276_01380).
  (22S)-Hydroxy-3-oxochol-4-en-24-oyl-CoA <=> 3,22-Dioxochol-4-en-24-oyl-CoA. (22S)-Hydroxy-3-oxochol-4-en-24-oyl-CoA + NAD+ <=> 3,22-Dioxochol-4-en-24-oyl-CoA + NADH + H+ (R13470, EC 1.1.1.-). Catalysed by (22S)-hydroxy-3-oxochol-4-en-24-oyl-CoA dehydrogenase: IFM12276_02430.
  3,22-Dioxochol-4-en-24-oyl-CoA <=> 3-Oxopregnene-20-carboxyl-CoA. 3,22-Dioxochol-4-en-24-oyl-CoA + CoA <=> 3-Oxopregnene-20-carboxyl-CoA + Acetyl-CoA (R13471, EC 2.3.1.16). Catalysed by acetyl-CoA acyltransferase: IFM12276_01920, IFM12276_02100, IFM12276_09540, fadA, IFM12276_53800, IFM12276_62120.
  3-Oxo-4,17-pregnadiene-20-carboxyl-CoA <=> 17-Hydroxy-3-oxo-4-pregnene-20-carboxyl-CoA. 3-Oxo-4,17-pregnadiene-20-carboxyl-CoA + H2O <=> 17-Hydroxy-3-oxo-4-pregnene-20-carboxyl-CoA (R13473, EC 4.2.1.-). Catalysed by 3-oxo-4,17-pregnadiene-20-carboxyl-CoA hydratase alpha subunit: IFM12276_01410; 3-oxo-4,17-pregnadiene-20-carboxyl-CoA hydratase beta subunit: IFM12276_01420.
  17-Hydroxy-3-oxo-4-pregnene-20-carboxyl-CoA <=> Androstenedione. 17-Hydroxy-3-oxo-4-pregnene-20-carboxyl-CoA <=> Androstenedione + Propanoyl-CoA (R13474, EC 4.1.3.-). Catalysed by 17-hydroxy-3-oxo-4-pregnene-20-carboxyl-CoA lyase: ltp2 (IFM12276_01430).
  (2E)-3-[(3aS,4S,5R,7aS)-5-Hydroxy-7a-methyl-1-oxooctahydro-1H-inden-4-yl]prop-2-enoyl-CoA <=> 3-[(3aS,4S,5R,7aS)-5-Hydroxy-7a-methyl-1-oxooctahydro-1H-inden-4-yl]-3-hydroxypropanoyl-CoA. (2E)-3-[(3aS,4S,5R,7aS)-5-Hydroxy-7a-methyl-1-oxooctahydro-1H-inden-4-yl]prop-2-enoyl-CoA + H2O <=> 3-[(3aS,4S,5R,7aS)-5-Hydroxy-7a-methyl-1-oxooctahydro-1H-inden-4-yl]-3-hydroxypropanoyl-CoA (R13477, EC 4.2.1.-). Catalysed by enoyl-CoA hydratase: IFM12276_24510, IFM12276_34720.
  3-[(3aS,4S,5R,7aS)-5-Hydroxy-7a-methyl-1-oxooctahydro-1H-inden-4-yl]-3-oxopropanoyl-CoA <=> (3aS,4S,5R,7aS)-5-Hydroxy-7a-methyl-1-oxooctahydro-1H-indene-4-carboxyl-CoA + Acetyl-CoA. 3-[(3aS,4S,5R,7aS)-5-Hydroxy-7a-methyl-1-oxooctahydro-1H-inden-4-yl]-3-oxopropanoyl-CoA + CoA <=> (3aS,4S,5R,7aS)-5-Hydroxy-7a-methyl-1-oxooctahydro-1H-indene-4-carboxyl-CoA + Acetyl-CoA (R13479, EC 2.3.1.16). Catalysed by acetyl-CoA acyltransferase: IFM12276_01920, IFM12276_02100, IFM12276_09540, fadA, IFM12276_53800, IFM12276_62120.
  (3aS,4S,5R,7aS)-5-Hydroxy-7a-methyl-1-oxooctahydro-1H-indene-4-carboxyl-CoA <=> (7aS)-7a-Methyl-1,5-dioxo-2,3,5,6,7,7a-hexahydro-1H-indene-4-carboxyl-CoA (R13480). Catalysed by hydroxylacyl dehydrogenase: IFM12276_01890; acyl-CoA dehydrogenase: IFM12276_02000.
  (3R)-2-(2-carboxyethyl)-3-methyl-6-oxocyclohex-1-ene-1-carboxyl-CoA <=> 9-Carboxy-6-methyl-3,7-dioxononanoyl-CoA. (3R)-2-(2-carboxyethyl)-3-methyl-6-oxocyclohex-1-ene-1-carboxyl-CoA + H2O <=> 9-Carboxy-6-methyl-3,7-dioxononanoyl-CoA (R13482, EC 4.1.-.-). Catalysed by COCHEA-CoA hydrolase alpha subunit: IFM12276_02020; COCHEA-CoA hydrolase beta subunit: IFM12276_02010.
  9-Carboxy-6-methyl-3,7-dioxononanoyl-CoA <=> 7-Carboxy-4-methyl-5-oxoheptanoyl-CoA. 9-Carboxy-6-methyl-3,7-dioxononanoyl-CoA + CoA <=> 7-Carboxy-4-methyl-5-oxoheptanoyl-CoA + Acetyl-CoA (R13483, EC 2.3.1.16). Catalysed by acetyl-CoA acyltransferase: IFM12276_01920, IFM12276_02100, IFM12276_09540, fadA, IFM12276_53800, IFM12276_62120.
  Guanidine <=> Carboxyguanidine. ATP + Guanidine + HCO3- <=> ADP + Orthophosphate + Carboxyguanidine (R13626, EC 6.3.4.26). Catalysed by urea/guanidine carboxylase: IFM12276_04980, IFM12276_67410.

Other genes on the map:
  IFM12276_60030: putative fatty-acid-CoA racemase Far [K01796; EC 5.1.99.4]
  IFM12276_30670: ferredoxin [K04755]
  IFM12276_60810: dimethyl sulfone monooxygenase SfnG [K17228; EC 1.14.14.35]
  fadE28 (IFM12276_01390): acyl-CoA dehydrogenase FadE28 [K22821; EC 1.3.99.-]
  IFM12276_24780: putative acyl-CoA dehydrogenase FadE [K22821; EC 1.3.99.-]
  IFM12276_01400: putative acyl-CoA dehydrogenase [K22822; EC 1.3.99.-]
  IFM12276_01550: putative dehydrogenase/dehydratase, MaoC family [K28218; EC 4.2.1.-]
  IFM12276_01830: acyl-CoA dehydrogenase [K28221; EC 1.3.99.-]
  IFM12276_01880: putative acyl-CoA dehydrogenase FadE [K28222; EC 1.3.99.-]
  IFM12276_02050: short-chain dehydrogenase [K28225; EC 1.1.-.-]
  paaG_2 (IFM12276_02030): enoyl-CoA hydratase [K28227; EC 4.1.-.-]
  IFM12276_01850: putative acyl-CoA dehydrogenase FadE [K28230; EC 1.3.99.-]
  IFM12276_01840: putative acyl-CoA dehydrogenase FadE [K28231; EC 1.3.99.-]
  paaG_1 (IFM12276_01860): enoyl-CoA hydratase [K28232; EC 4.2.1.-]

This pathway is Microbial metabolism in diverse environments - Nocardia sputorum.
KEGG pathway nspu01120

Modules complete in this genome:
  Ectoine biosynthesis, aspartate => ectoine (M00033)
  Pentose phosphate pathway (Pentose phosphate cycle) (M00004)
  Pentose phosphate pathway, oxidative phase, glucose-6P => ribulose-5P (M00006)
  Pentose phosphate pathway, non-oxidative phase, fructose-6P => ribose-5P (M00007)
  Assimilatory sulfate reduction, sulfate => H2S (M00176)
  Dissimilatory nitrate reduction, nitrate => ammonia (M00530)
  Phosphate acetyltransferase-acetate kinase pathway, acetyl-CoA => acetate (M00579)
  CAM (Crassulacean acid metabolism), dark (M00168)
  Reductive pentose phosphate cycle (Calvin cycle) (M00165)
  Methylcitrate cycle (M00982)

Related pathways:
  Glycolysis / Gluconeogenesis; Citrate cycle (TCA cycle); Pentose phosphate pathway; Fructose and mannose metabolism; Ascorbate and aldarate metabolism; Purine metabolism; Glycine, serine and threonine metabolism; Lysine biosynthesis; Lysine degradation; Tyrosine metabolism; Phenylalanine metabolism; Chlorocyclohexane and chlorobenzene degradation; Benzoate degradation; Fluorobenzoate degradation; Inositol phosphate metabolism; Pyruvate metabolism; Dioxin degradation; Xylene degradation; Toluene degradation; Chloroalkane and chloroalkene degradation; Naphthalene degradation; Aminobenzoate degradation; Glyoxylate and dicarboxylate metabolism; Nitrotoluene degradation; Styrene degradation; Methane metabolism; Carbon fixation in photosynthetic organisms; Vitamin B6 metabolism; Nicotinate and nicotinamide metabolism; Atrazine degradation; Limonene degradation; Pinene, camphor and geraniol degradation; Nitrogen metabolism; Sulfur metabolism; Caprolactam degradation; Steroid degradation
